One subsystem of Escherichia coli str. K-12 substr. MG1655 (brsynth/galaxytools), a genome-scale metabolic model of Escherichia coli str. K-12 substr. MG1655: 138 reactions and 58 genes.

- D-Glucosamine 1-phosphate <-> D-Glucosamine 6-phosphate in the cytosol. Phosphoglucosamine mutase (EC 5.4.2.10), encoded by glmM [b3176].
- D-Glutamate <-> L-Glutamate in the cytosol. Glutamate racemase (EC 5.1.1.3), encoded by murI [b3967].
- DTDP-4-dehydro-6-deoxy-D-glucose + L-Glutamate -> 2-Oxoglutarate + DTDP-4-amino-4,6-dideoxy-D-galactose in the cytosol. DTDP-4-amino-4,6-dideoxy-D-glucose transaminase (EC 2.6.1.59), encoded by wecE [b3791].
- Acetyl-CoA + DTDP-4-amino-4,6-dideoxy-D-galactose -> CoA + DTDP-4-acetamido-4,6-dideoxy-D-galactose + H+ in the cytosol. DTDP-4-amino-4,6-dideoxy-D-glucose acetyltransferase (EC 2.3.1.210), encoded by rffC [b3790].
- DTDP-4-acetamido-4,6-dideoxy-D-galactose + Undecaprenyl-diphospho-N-acetylglucosamine-N-acetylmannosaminuronate -> DTDP + H+ + Undecaprenyl-diphospho N-acetylglucosamine-N-acetylmannosaminuronate-N-acetamido-4,6-dideoxy-D-galactose in the cytosol. DTDP-N-4-acetamido-4,6-dideoxy-D-galactose transferase (EC 2.4.1.325), encoded by wecF [b4481].
- H2O + Undecaprenyl diphosphate -> H+ + Phosphate + Undecaprenyl phosphate in the cytosol. Undecaprenyl-diphosphatase, encoded by pgpB [b1278] or ybjG [b0841] or bacA [b3057].
- UDP-N-acetyl-D-glucosamine + Undecaprenyl phosphate -> UMP + Undecaprenyl diphospho N-acetyl-glucosamine in the cytosol. UDP-N-acetylglucosamine:undecaprenylphosphate N-acetylglucosamine -1-phosphate transferase, encoded by wecA [b3784].
- Undecaprenyl phosphate + UDPglucose <-> Undecaprenol-diphosphate-glucose + UMP in the cytosol. Undecaprenyl-phosphate glucose phosphotransferase, encoded by wcaJ [b2047].
- UDP-N-acetyl-D-mannosaminouronate + Undecaprenyl diphospho N-acetyl-glucosamine -> H+ + UDP + Undecaprenyl-diphospho-N-acetylglucosamine-N-acetylmannosaminuronate in the cytosol. UDP-N-acetyl-D-mannosaminuronic acid transferase (EC 2.4.1.180), encoded by rffM [b3794].
- Undecaprenyl phosphate + UDP-N-acetylmuramoyl-L-alanyl-D-glutamyl-meso-2,6-diaminopimeloyl-D-alanyl-D-alanine -> Undecaprenyl-diphospho-N-acetylmuramoyl-L-alanyl-D-glutamyl-meso-2,6-diaminopimeloyl-D-alanyl-D-alanine + UMP in the cytosol. Phospho-N-acetylmuramoyl-pentapeptide-transferase (meso-2,6-diaminopimelate) (EC 2.7.8.13), encoded by mraY [b0087].
- UDP-N-acetyl-D-glucosamine + Undecaprenyl-diphospho-N-acetylmuramoyl-L-alanyl-D-glutamyl-meso-2,6-diaminopimeloyl-D-alanyl-D-alanine -> H+ + Undecaprenyl-diphospho-N-acetylmuramoyl-(N-acetylglucosamine)-L-ala-D-glu-meso-2,6-diaminopimeloyl-D-ala-D-ala + UDP in the cytosol. UDP-N-acetylglucosamine-N-acetylmuramyl-(pentapeptide)pyrophosphoryl-undecaprenol N-acetylglucosamine transferase (EC 2.4.1.227), encoded by murG [b0090].
- DTTP + D-Glucose 1-phosphate + H+ -> DTDPglucose + Diphosphate in the cytosol. Glucose-1-phosphate thymidylyltransferase (EC 2.7.7.24), encoded by rfbA [b2039] or rffH [b3789].
- DTDPglucose -> DTDP-4-dehydro-6-deoxy-D-glucose + H2O in the cytosol. DTDPglucose 4,6-dehydratase (EC 4.2.1.46), encoded by rffG [b3788] or rfbB [b2041].
- DTDP-4-dehydro-6-deoxy-D-glucose -> DTDP-4-dehydro-6-deoxy-L-mannose in the cytosol. DTDP-4-dehydrorhamnose 3,5-epimerase (EC 5.1.3.13), encoded by rfbC [b2038].
- DTDP-4-dehydro-6-deoxy-L-mannose + H+ + NADPH -> DTDP-L-rhamnose + NADP+ in the cytosol. DTDP-4-dehydrorhamnose reductase (EC 1.1.1.133), encoded by rfbD [b2040].
- UDPgalactose -> UDP-D-galacto-1,4-furanose in the cytosol. UDPgalactopyranose mutase (EC 5.4.99.9), encoded by glf [b2036].
- D-Glucose 1-phosphate + H+ + UTP -> Diphosphate + UDPglucose in the cytosol. UTP-glucose-1-phosphate uridylyltransferase (irreversible) (EC 2.7.7.64, 2.7.7.9), encoded by galU [b1236].
- H2O + 2 NAD+ + UDPglucose -> 3 H+ + 2 NADH + UDP-D-glucuronate in the cytosol. UDPglucose 6-dehydrogenase (EC 1.1.1.22), encoded by ugd [b2028].
- Acetyl-CoA + D-Glucosamine 1-phosphate -> N-Acetyl-D-glucosamine 1-phosphate + CoA + H+ in the cytosol. Glucosamine-1-phosphate N-acetyltransferase (EC 2.3.1.157, 2.3.1.4), encoded by glmU [b3730].
- N-Acetyl-D-glucosamine 1-phosphate + H+ + UTP -> Diphosphate + UDP-N-acetyl-D-glucosamine in the cytosol. UDP-N-acetylglucosamine diphosphorylase (EC 2.7.7.23), encoded by glmU [b3730].
- Phosphoenolpyruvate + UDP-N-acetyl-D-glucosamine -> Phosphate + UDP-N-acetyl-3-O-(1-carboxyvinyl)-D-glucosamine in the cytosol. UDP-N-acetylglucosamine 1-carboxyvinyltransferase (EC 2.5.1.7), encoded by murA [b3189].
- H+ + NADPH + UDP-N-acetyl-3-O-(1-carboxyvinyl)-D-glucosamine -> NADP+ + UDP-N-acetylmuramate in the cytosol. UDP-N-acetylenolpyruvoylglucosamine reductase (EC 1.3.1.98), encoded by murB [b3972].
- L-Alanine + ATP + UDP-N-acetylmuramate -> ADP + H+ + Phosphate + UDP-N-acetylmuramoyl-L-alanine in the cytosol. UDP-N-acetylmuramoyl-L-alanine synthetase (EC 6.3.2.8), encoded by murC [b0091].
- ATP + D-Glutamate + UDP-N-acetylmuramoyl-L-alanine -> ADP + H+ + Phosphate + UDP-N-acetylmuramoyl-L-alanyl-D-glutamate in the cytosol. UDP-N-acetylmuramoyl-L-alanyl-D-glutamate synthetase (EC 6.3.2.9), encoded by murD [b0088].
- Meso-2,6-Diaminoheptanedioate + ATP + UDP-N-acetylmuramoyl-L-alanyl-D-glutamate -> ADP + H+ + Phosphate + UDP-N-acetylmuramoyl-L-alanyl-D-gamma-glutamyl-meso-2,6-diaminopimelate in the cytosol. UDP-N-acetylmuramoyl-L-alanyl-D-glutamyl-meso-2,6-diaminopimelate synthetase (EC 6.3.2.13), encoded by murE [b0085].
- D-Alanyl-D-alanine + ATP + UDP-N-acetylmuramoyl-L-alanyl-D-gamma-glutamyl-meso-2,6-diaminopimelate -> ADP + H+ + Phosphate + UDP-N-acetylmuramoyl-L-alanyl-D-glutamyl-meso-2,6-diaminopimeloyl-D-alanyl-D-alanine in the cytosol. UDP-N-acetylmuramoyl-L-alanyl-D-glutamyl-meso-2,6-diaminopimeloyl-D-alanyl-D-alanine synthetase (EC 6.3.2.10), encoded by murF [b0086].
- UDP-N-acetyl-D-glucosamine <-> UDP-N-acetyl-D-mannosamine in the cytosol. UDP-N-acetylglucosamine 2-epimerase (EC 5.1.3.14), encoded by wecB [b3786].
- H2O + 2 NAD+ + UDP-N-acetyl-D-mannosamine -> 3 H+ + 2 NADH + UDP-N-acetyl-D-mannosaminouronate in the cytosol. UDP-N-acetyl-D-mannosamine oxidoreductase (EC 1.1.1.336), encoded by wecC [b3787].
- Poly-?-1,6-N-acetyl-D-glucosamine + UDP <-> UDP-N-acetyl-D-glucosamine in the cytosol. Poly-?-1,6-N-acetyl-D-glucosamine synthase, encoded by pgaD [b1021] and pgaC [b1022].
- D-Fructose 6-phosphate + L-Glutamine -> D-Glucosamine 6-phosphate + L-Glutamate in the cytosol. Glutamine-fructose-6-phosphate transaminase (EC 2.6.1.16), encoded by glmS [b3729].
- Ethanolamine -> Acetaldehyde + Ammonium in the cytosol. Ethanolamine ammonia-lyase (EC 4.3.1.7), encoded by eutB [b2441] and eutC [b2440].
- H2O + 1D-myo-Inositol 1-phosphate -> Myo-Inositol + Phosphate in the cytosol. Myo-inositol 1-phosphatase (EC 3.1.3.25), encoded by suhB [b2533].
- ATP [cytosol] + CoA [cytosol] + H+ [periplasm] + Hexadecanoate (n-C16:0) [periplasm] -> AMP [cytosol] + H+ [cytosol] + Palmitoyl-CoA (n-C16:0CoA) [cytosol] + Diphosphate [cytosol]. Fatty-acid-CoA ligase (hexadecanoate transport via vectoral Co-A coupling), encoded by fadK [b1701] or fadD [b1805].
- H2O + Palmitoyl-CoA (n-C16:0CoA) -> CoA + H+ + Hexadecanoate (n-C16:0) in the cytosol. Fatty-acid-CoA thioesterase (hexadecanoate) (EC 3.1.2.2, 3.1.2.22), encoded by tesB [b0452].
- Acyl carrier protein + ATP + Hexadecanoate (n-C16:0) -> AMP + Palmitoyl-ACP (n-C16:0ACP) + Diphosphate in the cytosol. Acyl-[acyl-carrier-protein] synthetase  (n-C16:0) (EC 6.2.1.20), encoded by acpP [b1094] and aas [b2836].
- H+ + Malonyl-[acyl-carrier protein] + Palmitoyl-ACP (n-C16:0ACP) -> 3-Oxooctadecanoyl-[acyl-carrier protein] + Acyl carrier protein + CO2 in the cytosol. 3-oxoacyl-[acyl-carrier-protein] synthase (n-C18:0) (EC 2.3.1.41), encoded by fabF [b1095] or fabB [b2323].
- 3-Oxooctadecanoyl-[acyl-carrier protein] + H+ + NADPH <-> (R)-3-Hydroxyoctadecanoyl-[acyl-carrier protein] + NADP+ in the cytosol. 3-oxoacyl-[acyl-carrier-protein] reductase (n-C18:0) (EC 1.1.1.100), encoded by fabG [b1093].
- (R)-3-Hydroxyoctadecanoyl-[acyl-carrier protein] -> H2O + Trans-octadec-2-enoyl-[acyl-carrier protein] in the cytosol. 3-hydroxyacyl-[acyl-carrier-protein] dehydratase (n-C18:0) (EC 2.3.1.-, 4.2.1.-, 4.2.1.61), encoded by fabA [b0954] or fabZ [b0180].
- H+ + NADH + Trans-octadec-2-enoyl-[acyl-carrier protein] -> NAD+ + Octadecanoyl-ACP (n-C18:0ACP) in the cytosol. Enoyl-[acyl-carrier-protein] reductase (NADH) (n-C18:0) (EC 1.3.1.9), encoded by fabI [b1288].
- H+ + NADPH + Trans-octadec-2-enoyl-[acyl-carrier protein] -> NADP+ + Octadecanoyl-ACP (n-C18:0ACP) in the cytosol. Enoyl-[acyl-carrier-protein] reductase (NADPH) (n-C18:0) (EC 1.3.1.10), encoded by fabI [b1288].
- Acyl carrier protein + ATP + Tetradecanoate (n-C14:0) -> AMP + Myristoyl-ACP (n-C14:0ACP) + Diphosphate in the cytosol. Acyl-[acyl-carrier-protein] synthetase (n-C14:0) (EC 6.2.1.20), encoded by acpP [b1094] and aas [b2836].
- H+ + Malonyl-[acyl-carrier protein] + Myristoyl-ACP (n-C14:0ACP) -> 3-Oxohexadecanoyl-[acyl-carrier protein] + Acyl carrier protein + CO2 in the cytosol. 3-oxoacyl-[acyl-carrier-protein] synthase (n-C16:0) (EC 2.3.1.86), encoded by fabB [b2323] or fabF [b1095].
- 3-Oxohexadecanoyl-[acyl-carrier protein] + H+ + NADPH <-> R-3-hydroxypalmitoyl-[acyl-carrier protein] + NADP+ in the cytosol. 3-oxoacyl-[acyl-carrier-protein] reductase (n-C16:0) (EC 1.1.1.100, 2.3.1.-, 2.3.1.85, 2.3.1.86), encoded by fabG [b1093].
- R-3-hydroxypalmitoyl-[acyl-carrier protein] -> H2O + Trans-Hexadec-2-enoyl-[acyl-carrier protein] in the cytosol. 3-hydroxyacyl-[acyl-carrier-protein] dehydratase (n-C16:0) (EC 2.3.1.-, 2.3.1.85, 2.3.1.86, 4.2.1.59, 4.2.1.61), encoded by fabA [b0954] or fabZ [b0180].
- H+ + NADPH + Trans-Hexadec-2-enoyl-[acyl-carrier protein] -> NADP+ + Palmitoyl-ACP (n-C16:0ACP) in the cytosol. Enoyl-[acyl-carrier-protein] reductase (NADPH) (n-C16:0) (EC 1.3.1.10), encoded by fabI [b1288].
- H2O + Palmitoyl-ACP (n-C16:0ACP) -> Acyl carrier protein + H+ + Hexadecanoate (n-C16:0) in the cytosol. Fatty-acyl-ACP hydrolase (EC 3.1.2.14), encoded by acpH [b0404].
- Acyl carrier protein + ATP + Tetradecenoate (n-C14:1) -> AMP + Diphosphate + Cis-tetradec-7-enoyl-[acyl-carrier protein] (n-C14:1) in the cytosol. Acyl-[acyl-carrier-protein] synthetase  (n-C14:1) (EC 6.2.1.20), encoded by acpP [b1094] and aas [b2836].
- H+ + Malonyl-[acyl-carrier protein] + Cis-tetradec-7-enoyl-[acyl-carrier protein] (n-C14:1) -> 3-oxo-cis-palm-9-eoyl-[acyl-carrier protein] + Acyl carrier protein + CO2 in the cytosol. 3-oxoacyl-[acyl-carrier-protein] synthase (n-C16:1) (EC 2.3.1.41), encoded by fabB [b2323].
- 3-oxo-cis-palm-9-eoyl-[acyl-carrier protein] + H+ + NADPH -> (R)-3-hydroxy-cis-palm-9-eoyl-[acyl-carrier protein] + NADP+ in the cytosol. 3-oxoacyl-[acyl-carrier-protein] reductase (n-C16:1) (EC 1.1.1.100), encoded by fabG [b1093].
- (R)-3-hydroxy-cis-palm-9-eoyl-[acyl-carrier protein] -> H2O + Trans-3-cis-9-palmitoleoyl-[acyl-carrier protein] in the cytosol. 3-hydroxyacyl-[acyl-carrier-protein] dehydratase (n-C16:1) (EC 4.2.1.61), encoded by fabA [b0954] or fabZ [b0180].
- H+ + NADH + Trans-3-cis-9-palmitoleoyl-[acyl-carrier protein] -> Cis-hexadec-9-enoyl-[acyl-carrier protein] (n-C16:1) + NAD+ in the cytosol. Enoyl-[acyl-carrier-protein] reductase (NADH) (n-C16:1) (EC 1.3.1.9), encoded by fabI [b1288].
- H+ + Cis-hexadec-9-enoyl-[acyl-carrier protein] (n-C16:1) + Malonyl-[acyl-carrier protein] -> 3-oxo-cis-vacc-11-enoyl-[acyl-carrier protein] + Acyl carrier protein + CO2 in the cytosol. 3-oxoacyl-[acyl-carrier-protein] synthase (n-C18:1) (EC 2.3.1.179), encoded by fabF [b1095].
- 3-oxo-cis-vacc-11-enoyl-[acyl-carrier protein] + H+ + NADPH -> (R)-3-hydroxy-cis-vacc-11-enoyl-[acyl-carrier protein] + NADP+ in the cytosol. 3-oxoacyl-[acyl-carrier-protein] reductase (n-C18:1) (EC 1.1.1.100), encoded by fabG [b1093].
- (R)-3-hydroxy-cis-vacc-11-enoyl-[acyl-carrier protein] -> H2O + Trans-3-cis-11-vacceoyl-[acyl-carrier protein] in the cytosol. 3-hydroxyacyl-[acyl-carrier-protein] dehydratase (n-C18:1) (EC 4.2.1.61), encoded by fabA [b0954] or fabZ [b0180].
- H+ + NADH + Trans-3-cis-11-vacceoyl-[acyl-carrier protein] -> NAD+ + Cis-octadec-11-enoyl-[acyl-carrier protein] (n-C18:1) in the cytosol. Enoyl-[acyl-carrier-protein] reductase (NADH) (n-C18:1) (EC 1.3.1.9), encoded by fabI [b1288].
- H+ + NADPH + Trans-3-cis-11-vacceoyl-[acyl-carrier protein] -> NADP+ + Cis-octadec-11-enoyl-[acyl-carrier protein] (n-C18:1) in the cytosol. Enoyl-[acyl-carrier-protein] reductase (NADPH) (n-C18:1) (EC 1.3.1.10), encoded by fabI [b1288].
- Acyl carrier protein + ATP + Hexadecenoate (n-C16:1) -> AMP + Cis-hexadec-9-enoyl-[acyl-carrier protein] (n-C16:1) + Diphosphate in the cytosol. Acyl-[acyl-carrier-protein] synthetase  (n-C16:1), encoded by aas [b2836] and acpP [b1094].
- H2O + Cis-hexadec-9-enoyl-[acyl-carrier protein] (n-C16:1) -> Acyl carrier protein + H+ + Hexadecenoate (n-C16:1) in the cytosol. Fatty-acyl-ACP hydrolase (EC 3.1.2.14), encoded by acpH [b0404].
- Acyl carrier protein + ATP + Octadecenoate (n-C18:1) -> AMP + Cis-octadec-11-enoyl-[acyl-carrier protein] (n-C18:1) + Diphosphate in the cytosol. Acyl-[acyl-carrier-protein] synthetase  (n-C18:1), encoded by acpP [b1094] and aas [b2836].
- Acyl carrier protein + ATP + Octadecanoate (n-C18:0) -> AMP + Octadecanoyl-ACP (n-C18:0ACP) + Diphosphate in the cytosol. Acyl-[acyl-carrier-protein] synthetase  (n-C18:0) (EC 6.2.1.20), encoded by acpP [b1094] and aas [b2836].
- Acyl carrier protein + ATP + Dodecanoate (n-C12:0) -> AMP + Dodecanoyl-ACP (n-C12:0ACP) + Diphosphate in the cytosol. Acyl-[acyl-carrier-protein] synthetase  (n-C12:0) (EC 6.2.1.), encoded by acpP [b1094] and aas [b2836].
- Dodecanoyl-ACP (n-C12:0ACP) + H+ + Malonyl-[acyl-carrier protein] -> 3-Oxotetradecanoyl-[acyl-carrier protein] + Acyl carrier protein + CO2 in the cytosol. 3-oxoacyl-[acyl-carrier-protein] synthase (n-C14:0) (EC 2.3.1.86), encoded by fabB [b2323] or fabF [b1095].
- 3-Oxotetradecanoyl-[acyl-carrier protein] + H+ + NADPH <-> (R)-3-Hydroxytetradecanoyl-[acyl-carrier protein] + NADP+ in the cytosol. 3-oxoacyl-[acyl-carrier-protein] reductase (n-C14:0) (EC 1.1.1.100, 2.3.1.-, 2.3.1.85, 2.3.1.86), encoded by fabG [b1093].
- (R)-3-Hydroxytetradecanoyl-[acyl-carrier protein] -> H2O + Trans-Tetradec-2-enoyl-[acyl-carrier protein] in the cytosol. 3-hydroxyacyl-[acyl-carrier-protein] dehydratase (n-C14:0) (EC 2.3.1.-, 2.3.1.85, 2.3.1.86, 4.2.1.59, 4.2.1.61), encoded by fabA [b0954] or fabZ [b0180].
- H+ + NADH + Trans-Tetradec-2-enoyl-[acyl-carrier protein] -> Myristoyl-ACP (n-C14:0ACP) + NAD+ in the cytosol. Enoyl-[acyl-carrier-protein] reductase (NADH) (n-C14:0) (EC 2.3.1.-), encoded by fabI [b1288].
- H2O + Myristoyl-ACP (n-C14:0ACP) -> Acyl carrier protein + H+ + Tetradecanoate (n-C14:0) in the cytosol. Fatty-acyl-ACP hydrolase (EC 3.1.2.14), encoded by acpH [b0404].
- Acyl carrier protein + ATP + Decanoate (n-C10:0) -> AMP + Decanoyl-ACP (n-C10:0ACP) + Diphosphate in the cytosol. Acyl-[acyl-carrier-protein] synthetase  (n-C10:0) (EC 6.2.1.20), encoded by acpP [b1094] and aas [b2836].
- Decanoyl-ACP (n-C10:0ACP) + H+ + Malonyl-[acyl-carrier protein] -> 3-Oxododecanoyl-[acyl-carrier protein] + Acyl carrier protein + CO2 in the cytosol. 3-oxoacyl-[acyl-carrier-protein] synthase (n-C12:0) (EC 2.3.1.86), encoded by fabF [b1095] or fabB [b2323].
- 3-Oxododecanoyl-[acyl-carrier protein] + H+ + NADPH <-> (R)-3-Hydroxydodecanoyl-[acyl-carrier protein] + NADP+ in the cytosol. 3-oxoacyl-[acyl-carrier-protein] reductase (n-C12:0) (EC 1.1.1.100, 2.3.1.-, 2.3.1.85, 2.3.1.86), encoded by fabG [b1093].
- (R)-3-Hydroxydodecanoyl-[acyl-carrier protein] -> H2O + Trans-Dodec-2-enoyl-[acyl-carrier protein] in the cytosol. 3-hydroxyacyl-[acyl-carrier-protein] dehydratase (n-C12:0) (EC 2.3.1.-, 2.3.1.85, 2.3.1.86, 4.2.1.58, 4.2.1.59, 4.2.1.60, 4.2.1.61), encoded by fabZ [b0180] or fabA [b0954].
- H+ + NADPH + Trans-Dodec-2-enoyl-[acyl-carrier protein] -> Dodecanoyl-ACP (n-C12:0ACP) + NADP+ in the cytosol. Enoyl-[acyl-carrier-protein] reductase (NADPH) (n-C12:0) (EC 2.3.1.86), encoded by fabI [b1288].
- Dodecanoyl-ACP (n-C12:0ACP) + H2O -> Acyl carrier protein + Dodecanoate (n-C12:0) + H+ in the cytosol. Fatty-acyl-ACP hydrolase (EC 3.1.2.21), encoded by acpH [b0404].
- Acyl carrier protein + ATP + Octanoate (n-C8:0) -> AMP + Octanoyl-ACP (n-C8:0ACP) + Diphosphate in the cytosol. Acyl-[acyl-carrier-protein] synthetase  (n-C8:0) (EC 6.2.1.), encoded by acpP [b1094] and aas [b2836].
- H+ + Malonyl-[acyl-carrier protein] + Octanoyl-ACP (n-C8:0ACP) -> 3-Oxodecanoyl-[acyl-carrier protein] + Acyl carrier protein + CO2 in the cytosol. 3-oxoacyl-[acyl-carrier-protein] synthase (n-C10:0) (EC 2.3.1.86), encoded by fabB [b2323] or fabF [b1095].
- 3-Oxodecanoyl-[acyl-carrier protein] + H+ + NADPH <-> (R)-3-Hydroxydecanoyl-[acyl-carrier protein] + NADP+ in the cytosol. 3-oxoacyl-[acyl-carrier-protein] reductase (n-C10:0) (EC 1.1.1.100, 2.3.1.-, 2.3.1.85, 2.3.1.86), encoded by fabG [b1093].
- (R)-3-Hydroxydecanoyl-[acyl-carrier protein] -> H2O + Trans-Dec-2-enoyl-[acyl-carrier protein] in the cytosol. 3-hydroxyacyl-[acyl-carrier-protein] dehydratase (n-C10:0) (EC 2.3.1.-, 2.3.1.85, 2.3.1.86, 4.2.1.58, 4.2.1.59, 4.2.1.60, 4.2.1.61), encoded by fabA [b0954] or fabZ [b0180].
- Trans-Dec-2-enoyl-[acyl-carrier protein] <-> Cis-dec-3-enoyl-[acyl-carrier protein] (n-C10:1) in the cytosol. Trans-2-decenoyl-ACP isomerase, encoded by fabA [b0954].
- Cis-dec-3-enoyl-[acyl-carrier protein] (n-C10:1) + H+ + Malonyl-[acyl-carrier protein] -> 3-oxo-cis-dodec-5-enoyl-[acyl-carrier protein] + Acyl carrier protein + CO2 in the cytosol. 3-oxoacyl-[acyl-carrier-protein] synthase (n-C12:1) (EC 2.3.1.41), encoded by fabB [b2323].
- 3-oxo-cis-dodec-5-enoyl-[acyl-carrier protein] + H+ + NADPH -> (R)-3-hydroxy-cis-dodec-5-enoyl-[acyl-carrier protein] + NADP+ in the cytosol. 3-oxoacyl-[acyl-carrier-protein] reductase (n-C12:1) (EC 1.1.1.100), encoded by fabG [b1093].
- (R)-3-hydroxy-cis-dodec-5-enoyl-[acyl-carrier protein] -> H2O + Trans-3-cis-5-dodecenoyl-[acyl-carrier protein] in the cytosol. 3-hydroxyacyl-[acyl-carrier-protein] dehydratase (n-C12:1) (EC 4.2.1.61), encoded by fabA [b0954] or fabZ [b0180].
- H+ + NADPH + Trans-3-cis-5-dodecenoyl-[acyl-carrier protein] -> Cis-dodec-5-enoyl-[acyl-carrier protein] (n-C12:1) + NADP+ in the cytosol. Enoyl-[acyl-carrier-protein] reductase (NADPH) (n-C12:1) (EC 1.3.1.10), encoded by fabI [b1288].
- Cis-dodec-5-enoyl-[acyl-carrier protein] (n-C12:1) + H+ + Malonyl-[acyl-carrier protein] -> 3-oxo-cis-myristol-7-eoyl-[acyl-carrier protein] + Acyl carrier protein + CO2 in the cytosol. 3-oxoacyl-[acyl-carrier-protein] synthase (n-C14:1) (EC 2.3.1.41), encoded by fabB [b2323].
- 3-oxo-cis-myristol-7-eoyl-[acyl-carrier protein] + H+ + NADPH -> (R)-3-hydroxy-cis-myristol-7-eoyl-[acyl-carrier protein] + NADP+ in the cytosol. 3-oxoacyl-[acyl-carrier-protein] reductase (n-C14:1) (EC 1.1.1.100), encoded by fabG [b1093].
- (R)-3-hydroxy-cis-myristol-7-eoyl-[acyl-carrier protein] -> H2O + Trans-3-cis-7-myristoleoyl-[acyl-carrier protein] in the cytosol. 3-hydroxyacyl-[acyl-carrier-protein] dehydratase (n-C14:1) (EC 4.2.1.61), encoded by fabA [b0954] or fabZ [b0180].
- H+ + NADPH + Trans-3-cis-7-myristoleoyl-[acyl-carrier protein] -> NADP+ + Cis-tetradec-7-enoyl-[acyl-carrier protein] (n-C14:1) in the cytosol. Enoyl-[acyl-carrier-protein] reductase (NADPH) (n-C14:1) (EC 1.3.1.10), encoded by fabI [b1288].
- H2O + Cis-tetradec-7-enoyl-[acyl-carrier protein] (n-C14:1) -> Acyl carrier protein + H+ + Tetradecenoate (n-C14:1) in the cytosol. Fatty-acyl-ACP hydrolase (EC 3.1.2.14), encoded by acpH [b0404].
- H+ + NADH + Trans-3-cis-7-myristoleoyl-[acyl-carrier protein] -> NAD+ + Cis-tetradec-7-enoyl-[acyl-carrier protein] (n-C14:1) in the cytosol. Enoyl-[acyl-carrier-protein] reductase (NADH) (n-C14:1) (EC 1.3.1.9), encoded by fabI [b1288].
- H+ + NADH + Trans-3-cis-5-dodecenoyl-[acyl-carrier protein] -> Cis-dodec-5-enoyl-[acyl-carrier protein] (n-C12:1) + NAD+ in the cytosol. Enoyl-[acyl-carrier-protein] reductase (NADH) (n-C12:1) (EC 1.3.1.9), encoded by fabI [b1288].
- H+ + NADPH + Trans-Dec-2-enoyl-[acyl-carrier protein] -> Decanoyl-ACP (n-C10:0ACP) + NADP+ in the cytosol. Enoyl-[acyl-carrier-protein] reductase (NADPH) (n-C10:0) (EC 2.3.1.86), encoded by fabI [b1288].
- Decanoyl-ACP (n-C10:0ACP) + H2O -> Acyl carrier protein + Decanoate (n-C10:0) + H+ in the cytosol. Fatty-acyl-ACP hydrolase (EC 3.1.2.21), encoded by acpH [b0404].
- H+ + NADH + Trans-Dec-2-enoyl-[acyl-carrier protein] -> Decanoyl-ACP (n-C10:0ACP) + NAD+ in the cytosol. Enoyl-[acyl-carrier-protein] reductase (NADH) (n-C10:0) (EC 2.3.1.-), encoded by fabI [b1288].
- H2O + Octanoyl-ACP (n-C8:0ACP) -> Acyl carrier protein + H+ + Octanoate (n-C8:0) in the cytosol. Fatty-acyl-ACP hydrolase (EC 3.1.2.21), encoded by acpH [b0404].
- H+ + NADH + Trans-Dodec-2-enoyl-[acyl-carrier protein] -> Dodecanoyl-ACP (n-C12:0ACP) + NAD+ in the cytosol. Enoyl-[acyl-carrier-protein] reductase (NADH) (n-C12:0) (EC 2.3.1.-), encoded by fabI [b1288].
- H+ + NADPH + Trans-Tetradec-2-enoyl-[acyl-carrier protein] -> Myristoyl-ACP (n-C14:0ACP) + NADP+ in the cytosol. Enoyl-[acyl-carrier-protein] reductase (NADPH) (n-C14:0) (EC 2.3.1.86), encoded by fabI [b1288].
- H+ + NADPH + Trans-3-cis-9-palmitoleoyl-[acyl-carrier protein] -> Cis-hexadec-9-enoyl-[acyl-carrier protein] (n-C16:1) + NADP+ in the cytosol. Enoyl-[acyl-carrier-protein] reductase (NADPH) (n-C16:1) (EC 1.3.1.10), encoded by fabI [b1288].
- H+ + NADH + Trans-Hexadec-2-enoyl-[acyl-carrier protein] -> NAD+ + Palmitoyl-ACP (n-C16:0ACP) in the cytosol. Enoyl-[acyl-carrier-protein] reductase (NADH) (n-C16:0) (EC 1.3.1.9), encoded by fabI [b1288].
- ATP [cytosol] + CoA [cytosol] + H+ [periplasm] + Octadecanoate (n-C18:0) [periplasm] -> AMP [cytosol] + H+ [cytosol] + Diphosphate [cytosol] + Stearoyl-CoA (n-C18:0CoA) [cytosol]. Fatty-acid-CoA ligase (octadecanoate transport via vectoral Co-A coupling), encoded by fadK [b1701] or fadD [b1805].
- H2O + Stearoyl-CoA (n-C18:0CoA) -> CoA + H+ + Octadecanoate (n-C18:0) in the cytosol. Fatty-acid-CoA thioesterase (octadecanoate) (EC 3.1.2.2), encoded by tesB [b0452].
- H2O + Undecaprenyl diphosphate -> H+ + Phosphate + Undecaprenyl phosphate in the periplasm. Undecaprenyl-diphosphatase (periplasm), encoded by bacA [b3057] or pgpB [b1278] or ybjG [b0841].
- ATP [cytosol] + CoA [cytosol] + H+ [periplasm] + Octanoate (n-C8:0) [periplasm] -> AMP [cytosol] + H+ [cytosol] + Octanoyl-CoA (n-C8:0CoA) [cytosol] + Diphosphate [cytosol]. Fatty-acid-CoA ligase (octanoate transport via vectoral Co-A coupling), encoded by fadD [b1805] or fadK [b1701].
- H2O + Octanoyl-CoA (n-C8:0CoA) -> CoA + H+ + Octanoate (n-C8:0) in the cytosol. Fatty-acid-CoA thioesterase (octanoate), encoded by tesB [b0452].
- ATP [cytosol] + CoA [cytosol] + H+ [periplasm] + Hexanoate (n-C6:0) [periplasm] -> AMP [cytosol] + H+ [cytosol] + Hexanoyl-CoA (n-C6:0CoA) [cytosol] + Diphosphate [cytosol]. Fatty-acid-CoA ligase (hexanoate transport via vectoral Co-A coupling), encoded by fadD [b1805] or fadK [b1701].
- H2O + Hexanoyl-CoA (n-C6:0CoA) -> CoA + H+ + Hexanoate (n-C6:0) in the cytosol. Fatty-acid-CoA thioesterase (hexanoate), encoded by tesB [b0452].
- ATP [cytosol] + CoA [cytosol] + Decanoate (n-C10:0) [periplasm] + H+ [periplasm] -> AMP [cytosol] + Decanoyl-CoA (n-C10:0CoA) [cytosol] + H+ [cytosol] + Diphosphate [cytosol]. Fatty-acid-CoA ligase (decanoate transport via vectoral Co-A coupling), encoded by fadD [b1805] or fadK [b1701].
- Decanoyl-CoA (n-C10:0CoA) + H2O -> CoA + Decanoate (n-C10:0) + H+ in the cytosol. Fatty-acid-CoA thioesterase (decanoate) (EC 3.1.2.2), encoded by tesB [b0452].
- ATP [cytosol] + CoA [cytosol] + Dodecanoate (n-C12:0) [periplasm] + H+ [periplasm] -> AMP [cytosol] + Dodecanoyl-CoA (n-C12:0CoA) [cytosol] + H+ [cytosol] + Diphosphate [cytosol]. Fatty-acid-CoA ligase (dodecanoate transport via vectoral Co-A coupling), encoded by fadK [b1701] or fadD [b1805].
- Dodecanoyl-CoA (n-C12:0CoA) + H2O -> CoA + Dodecanoate (n-C12:0) + H+ in the cytosol. Fatty-acid-CoA thioesterase (dodecanoate) (EC 3.1.2.2), encoded by tesB [b0452].
- ATP [cytosol] + CoA [cytosol] + H+ [periplasm] + Tetradecanoate (n-C14:0) [periplasm] -> AMP [cytosol] + H+ [cytosol] + Diphosphate [cytosol] + Tetradecanoyl-CoA (n-C14:0CoA) [cytosol]. Fatty-acid-CoA ligase (tetradecanoate transport via vectoral Co-A coupling), encoded by fadK [b1701] or fadD [b1805].
- H2O + Tetradecanoyl-CoA (n-C14:0CoA) -> CoA + H+ + Tetradecanoate (n-C14:0) in the cytosol. Fatty-acid-CoA thioesterase (tetradecanoate) (EC 3.1.2.2), encoded by tesB [b0452].
- 2 D-Alanine + ATP <-> ADP + D-Alanyl-D-alanine + H+ + Phosphate in the cytosol. D-alanine-D-alanine ligase (reversible) (EC 6.3.2.4), encoded by ddlA [b0381] or ddlB [b0092].
- ATP [cytosol] + CoA [cytosol] + H+ [periplasm] + Octadecenoate (n-C18:1) [periplasm] -> AMP [cytosol] + H+ [cytosol] + Octadecenoyl-CoA (n-C18:1CoA) [cytosol] + Diphosphate [cytosol]. Fatty-acid-CoA ligase (octadecenoate transport via vectoral Co-A coupling), encoded by fadD [b1805] or fadK [b1701].
- H2O + Octadecenoyl-CoA (n-C18:1CoA) -> CoA + H+ + Octadecenoate (n-C18:1) in the cytosol. Fatty-acid-CoA thioesterase (octadecenoate), encoded by tesB [b0452].
- ATP [cytosol] + CoA [cytosol] + H+ [periplasm] + Tetradecenoate (n-C14:1) [periplasm] -> AMP [cytosol] + H+ [cytosol] + Diphosphate [cytosol] + Tetradecenoyl-CoA (n-C14:1CoA) [cytosol]. Fatty-acid-CoA ligase (tetradecenoate transport via vectoral Co-A coupling), encoded by fadK [b1701] or fadD [b1805].
- H2O + Tetradecenoyl-CoA (n-C14:1CoA) -> CoA + H+ + Tetradecenoate (n-C14:1) in the cytosol. Fatty-acid-CoA thioesterase (tetradecenoate), encoded by tesB [b0452].
- ATP [cytosol] + CoA [cytosol] + H+ [periplasm] + Hexadecenoate (n-C16:1) [periplasm] -> AMP [cytosol] + H+ [cytosol] + Hexadecenoyl-CoA (n-C16:1CoA) [cytosol] + Diphosphate [cytosol]. Fatty-acid-CoA ligase (hexadecenoate transport via vectoral Co-A coupling), encoded by fadD [b1805] or fadK [b1701].
- H2O + Hexadecenoyl-CoA (n-C16:1CoA) -> CoA + H+ + Hexadecenoate (n-C16:1) in the cytosol. Fatty-acid-CoA thioesterase (hexadecenoate), encoded by tesB [b0452].
- Acetoacetyl-ACP + H+ + NADPH <-> (3R)-3-Hydroxyacyl-[acyl-carrier protein] + NADP+ in the cytosol. 3-oxoacyl-[acyl-carrier-protein] reductase (n-C4:0) (EC 1.1.1.100), encoded by fabG [b1093].
- (3R)-3-Hydroxyacyl-[acyl-carrier protein] -> But-2-enoyl-[acyl-carrier protein] + H2O in the cytosol. 3-hydroxyacyl-[acyl-carrier-protein] dehydratase (n-C4:0) (EC 4.2.1.58), encoded by fabA [b0954] or fabZ [b0180].
- But-2-enoyl-[acyl-carrier protein] + H+ + NADPH -> Butyryl-ACP (n-C4:0ACP) + NADP+ in the cytosol. Enoyl-[acyl-carrier-protein] reductase (NADPH) (n-C4:0) (EC 2.3.1.86), encoded by fabI [b1288].
- Butyryl-ACP (n-C4:0ACP) + H+ + Malonyl-[acyl-carrier protein] -> 3-Oxohexanoyl-[acyl-carrier protein] + Acyl carrier protein + CO2 in the cytosol. 3-oxoacyl-[acyl-carrier-protein] synthase (n-C6:0) (EC 2.3.1.86), encoded by fabF [b1095] or fabB [b2323].
- 3-Oxohexanoyl-[acyl-carrier protein] + H+ + NADPH <-> (R)-3-Hydroxyhexanoyl-[acyl-carrier protein] + NADP+ in the cytosol. 3-oxoacyl-[acyl-carrier-protein] reductase (n-C6:0) (EC 1.1.1.100, 2.3.1.-, 2.3.1.85, 2.3.1.86), encoded by fabG [b1093].
- (R)-3-Hydroxyhexanoyl-[acyl-carrier protein] -> H2O + Trans-Hex-2-enoyl-[acyl-carrier protein] in the cytosol. 3-hydroxyacyl-[acyl-carrier-protein] dehydratase (n-C6:0) (EC 2.3.1.-, 2.3.1.85, 2.3.1.86, 4.2.1.58, 4.2.1.59), encoded by fabA [b0954] or fabZ [b0180].
- H+ + NADPH + Trans-Hex-2-enoyl-[acyl-carrier protein] -> Hexanoyl-ACP (n-C6:0ACP) + NADP+ in the cytosol. Enoyl-[acyl-carrier-protein] reductase (NADPH) (n-C6:0) (EC 2.3.1.86), encoded by fabI [b1288].
- H+ + Hexanoyl-ACP (n-C6:0ACP) + Malonyl-[acyl-carrier protein] -> 3-Oxooctanoyl-[acyl-carrier protein] + Acyl carrier protein + CO2 in the cytosol. 3-oxoacyl-[acyl-carrier-protein] synthase (n-C8:0) (EC 2.3.1.86), encoded by fabB [b2323] or fabF [b1095].
- 3-Oxooctanoyl-[acyl-carrier protein] + H+ + NADPH <-> (R)-3-Hydroxyoctanoyl-[acyl-carrier protein] + NADP+ in the cytosol. 3-oxoacyl-[acyl-carrier-protein] reductase (n-C8:0) (EC 1.1.1.100, 2.3.1.-, 2.3.1.85, 2.3.1.86), encoded by fabG [b1093].
- (R)-3-Hydroxyoctanoyl-[acyl-carrier protein] -> H2O + Trans-Oct-2-enoyl-[acyl-carrier protein] in the cytosol. 3-hydroxyacyl-[acyl-carrier-protein] dehydratase (n-C8:0) (EC 2.3.1.-, 2.3.1.85, 2.3.1.86, 4.2.1.58, 4.2.1.59, 4.2.1.61), encoded by fabA [b0954] or fabZ [b0180].
- H+ + NADPH + Trans-Oct-2-enoyl-[acyl-carrier protein] -> NADP+ + Octanoyl-ACP (n-C8:0ACP) in the cytosol. Enoyl-[acyl-carrier-protein] reductase (NADPH) (n-C8:0) (EC 2.3.1.86), encoded by fabI [b1288].
- H+ + NADH + Trans-Oct-2-enoyl-[acyl-carrier protein] -> NAD+ + Octanoyl-ACP (n-C8:0ACP) in the cytosol. Enoyl-[acyl-carrier-protein] reductase (NADH) (n-C8:0) (EC 2.3.1.-), encoded by fabI [b1288].
- H+ + NADH + Trans-Hex-2-enoyl-[acyl-carrier protein] -> Hexanoyl-ACP (n-C6:0ACP) + NAD+ in the cytosol. Enoyl-[acyl-carrier-protein] reductase (NADH) (n-C6:0) (EC 2.3.1.-), encoded by fabI [b1288].
- But-2-enoyl-[acyl-carrier protein] + H+ + NADH -> Butyryl-ACP (n-C4:0ACP) + NAD+ in the cytosol. Enoyl-[acyl-carrier-protein] reductase (NADH) (n-C4:0) (EC 2.3.1.-), encoded by fabI [b1288].
- 4-Deoxy-L-threo-5-hexosulose uronate -> 2,5-Diketo-3-deoxy-D-gluconate in the cytosol. 5-keto-4-deoxyuronate isomerase, encoded by kduI [b2843].
- H2O + Isoprimeverose -> D-Glucose + D-Xylose in the cytosol. ?-D-xyloside xylohydrolase, encoded by yicI [b3656].
- GDP-4-oxo-L-fucose + H+ + NADPH -> GDP-L-fucose + NADP+ in the cytosol. GDP-4-oxo-L-fucose reductase (EC 1.1.1.271), encoded by fcl [b2052].
- GDP-D-mannose -> GDP-4-dehydro-6-deoxy-D-mannose + H2O in the cytosol. GDP-D-mannose dehydratase (EC 4.2.1.47), encoded by gmd [b2053].
- GDP-4-dehydro-6-deoxy-D-mannose -> GDP-4-oxo-L-fucose in the cytosol. GDP-4-dehydro-6-deoxy-D-mannose epimerase (EC 5), encoded by fcl [b2052].
- GDP + H+ + D-Mannose 1-phosphate -> GDP-D-mannose + Phosphate in the cytosol. Mannose-1-phosphate guanylyltransferase (GDP) (EC 2.7.7.22), encoded by cpsB [b2049].
- GDP-D-mannose + H2O -> GDP + H+ + D-Mannose in the cytosol. GDP-mannose mannosyl hydrolase, encoded by gmm [b2051].
- GDP-D-mannose + H2O -> GMP + 2 H+ + D-Mannose 1-phosphate in the cytosol. GDP-mannose phyrophosphatase (EC 3.6.1.-, 3.6.1.21), encoded by nudK [b2467].

Genes: glmM, glmU, murA, murI, wecB, fcl, acpP, aas, rffM, wecA, wecF, pgpB, ybjG, bacA, rfbA, rffH, rffG, rfbB, glf, rfbC, rfbD, murB, mraY, murG, rffC, galU, murE, murC, murD, murF, gmd, glmS, eutB, eutC, cpsB, suhB, ugd, wecE, wecC, fadK, fadD, tesB, gmm, ddlA, ddlB, fabA, fabB, fabI, fabG, fabZ, fabF, nudK, acpH, kduI, yicI, pgaD, pgaC, wcaJ

Subsystem: Cell Envelope Biosynthesis